One subsystem of 1382920.3 (emmamglass/Bacterial_Pathogens_GENRE_Database), a genome-scale metabolic model of Helicobacter pylori oki102: 19 reactions and 19 genes.
The model file names no subsystems; reactions are grouped by the subsystem or pathway that their identifiers have in BiGG, VMH, KEGG or MetaCyc, so a group may be only a fragment of its pathway.
Gene identifiers with a prefix, such as hpyb:HPOKI102_00015, appear to be sequence matches in KEGG and can belong to other species.

1. 2-Dehydro-3-deoxy-D-octonate-8-phosphate, EC 2.5.1.55, 4.1.2.16
   H2O + Phosphoenolpyruvate + D-Arabinose5-phosphate → 3-Deoxy-D-manno-octulosonate8-phosphate + Phosphate  (cytosol)
   Genes: hpyb:HPOKI102_00015

2. 3-Deoxy-Manno-Octulosonate-8-Phosphatase, EC 3.1.3.45
   H2O + 3-Deoxy-D-manno-octulosonate8-phosphate → Phosphate + KDO  (cytosol)
   Genes: hpyb:HPOKI102_08060

3. CTP:3-deoxy-D-manno-octulosonate cytidylyltransferase, EC 2.7.7.38
   KDO + CTP → CMP-KDO + PPi + H+  (cytosol)
   Genes: hpyb:HPOKI102_01455

4. Cmp-3-Deoxy-D-Manno-Oct-2-Ulosonate:(Kdo)-Lipid Iva 3-Deoxy-D-Manno-Oct-2-Ulosonate Transferase, EC 2.4.99.13
   CMP-KDO + KDO-lipid IV(A) ⇌ kdo2-lipid iva + CMP + H+  (cytosol)
   Genes: hor:Hore_18890 or aace:A0U92_05830 or hpyb:HPOKI102_05010 or hhl:Halha_2401

5. LAUROYLACYLTRAN-RXN, EC 2.3.1.-, 2.3.1.241
   kdo2-lipid iva + Dodecanoyl-ACP ⇌ Lauroyl-KDO2-lipid IV(A) + ACP  (cytosol)
   Genes: hpyb:HPOKI102_01705

6. (3R)-3-Hydroxymyristoyl-[Acyl-Carrier Protein]:Udp-3-O-[(3R)-3-Hydroxymyristoyl]-Alpha-D-Glucosamine N-Acetyltransferase, EC 2.3.1.191
   UDP-2,3-bis(3-hydroxytetradecanoyl)glucosamine + ACP ⇌ UDP-3-O-(beta-hydroxymyristoyl)-D-glucosamine + HMA  (cytosol)
   Genes: hpyb:HPOKI102_01275

7. LpxC deacetylase, EC 3.5.1.108
   UDP-3-O-(beta-hydroxymyristoyl)-N-acetylglucosamine + H2O ⇌ Acetate + UDP-3-O-(beta-hydroxymyristoyl)-D-glucosamine  (cytosol)
   Genes: hpyb:HPOKI102_02280

8. (R)-3-Hydroxytetradecanoly-[Acyl-Carrier-Protein]:Udp-N-Acetyl-Glucosamine 3-O-(3-Hydroxytetradecanoyl)Transferase, EC 2.3.1.129
   UDP-N-acetylglucosamine + H+ + HMA ⇌ UDP-3-O-(beta-hydroxymyristoyl)-N-acetylglucosamine + ACP  (cytosol)
   Genes: hpyb:HPOKI102_00405

9. Cmp-3-Deoxy-D-Manno-Oct-2-Ulosonate:Lipid Iva 3-Deoxy-D-Manno-Oct-2-Ulosonate Transferase, EC 2.4.99.12
   Lipid IV(A) + CMP-KDO ⇌ KDO-lipid IV(A) + CMP + H+  (cytosol)
   Genes: hor:Hore_18890 or aace:A0U92_05830 or hpyb:HPOKI102_05010 or hhl:Halha_2401

10. Udp-2,3-Diacylglucosamine Pyrophosphatase, EC 3.6.1.54
   H2O + UDP-2,3-bis(3-hydroxytetradecanoyl)glucosamine → 2 H+ + UMP + Lipid X  (cytosol)
   Genes: hpyb:HPOKI102_05565

11. Udp-2,3-Bis(3-Hydroxytetradecanoyl)Glucosamine:2,3-Bis-(3-Hydroxytetradecanoyl)-Alpha-D-Glucosaminyl-1-Phosphate 2,3-Bis(3-Hydroxytetradecanoyl)-Glucosaminyltransferase, EC 2.4.1.182
   Lipid X + UDP-2,3-bis(3-hydroxytetradecanoyl)glucosamine ⇌ Lipid A disaccharide + UDP  (cytosol)
   Genes: bacc:BRDCF_p905 or hpyb:HPOKI102_02705

12. Lipid-A 4'-Kinase, EC 2.7.1.130
   ATP + Lipid A disaccharide ⇌ ADP + H+ + Lipid IV(A)  (cytosol)
   Genes: hpyb:HPOKI102_01955

13. D-Glycero-Alpha-D-Manno-Heptose 1,7-Bisphosphate 7-Phosphohydrolase, EC 3.1.3.83
   (5R)-5-[(1R)-1-hydroxy-2-(phosphonatooxy)ethyl]-1-O-phosphonato-alpha-D-lyxopyranose + H2O ⇌ 1-O-phosphonato-D-glycero-alpha-D-manno-heptopyranose + Phosphate  (cytosol)
   Genes: hpyb:HPOKI102_02740

14. sedoheptulose 7-phosphate isomerase, EC 5.3.1.28
   Sedoheptulose7-phosphate ⇌ D-Glycero-D-manno-heptose7-phosphate  (cytosol)
   Genes: hpyb:HPOKI102_02755

15. D-glycero-D-manno-heptose 7-phosphate kinase, EC 2.7.1.167
   D-Glycero-D-manno-heptose7-phosphate + ATP ⇌ ADP + H+ + D-Glycero-D-manno-heptose1-7-bisphosphate  (cytosol)
   Genes: hpyb:HPOKI102_02750

16. D-Glycero-Beta-D-Manno-Heptose 1,7-Bisphosphate 7-Phosphohydrolase, EC 3.1.3.82
   D-Glycero-D-manno-heptose1-7-bisphosphate + H2O ⇌ D-Glycero-D-manno-heptose1-phosphate + Phosphate  (cytosol)
   Genes: hpyb:HPOKI102_02740

17. D-glycero-D-manno-hepose 1-phosphate adenyltransferase, EC 2.7.7.70
   ATP + D-Glycero-D-manno-heptose1-phosphate → ADP-D-glycero-D-manno-heptose + PPi  (cytosol)
   Genes: hpyb:HPOKI102_02750

18. ADP-D-glycero-D-manno-heptose 6-epimerase, EC 5.1.3.20
   ADP-D-glycero-D-manno-heptose ⇌ ADP-L-glycero-D-manno-heptose  (cytosol)
   Genes: hpyb:HPOKI102_02745

19. D-glycero-alpha-D-manno-heptose 7-phosphate aldose-ketose-isomerase, EC 5.3.1.28
   Sedoheptulose7-phosphate ⇌ (5R)-5-[(1R)-1-hydroxy-2-(phosphonatooxy)ethyl]-alpha-D-lyxopyranose  (cytosol)
   Genes: hpyb:HPOKI102_02755

Genes: hpyb:HPOKI102_00015, hor:Hore_18890, aace:A0U92_05830, hpyb:HPOKI102_05010, hhl:Halha_2401, hpyb:HPOKI102_01275, hpyb:HPOKI102_02280, bacc:BRDCF_p905, hpyb:HPOKI102_02705, hpyb:HPOKI102_05565, hpyb:HPOKI102_00405, hpyb:HPOKI102_02740, hpyb:HPOKI102_01455, hpyb:HPOKI102_02750, hpyb:HPOKI102_02755, hpyb:HPOKI102_01705, hpyb:HPOKI102_08060, hpyb:HPOKI102_02745, hpyb:HPOKI102_01955

Subsystem: Lipopolysaccharide biosynthesis